One subsystem of SRR9206234.asm1 (Gibbons-Lab/2021_microbiome_course_data), a genome-scale metabolic model of an organism or community that the file does not name: 12 reactions and 10 genes.
The model file names no subsystems; reactions are grouped by the subsystem or pathway that their identifiers have in BiGG, VMH, KEGG or MetaCyc, so a group may be only a fragment of its pathway.

reaction | equation | compartment | EC | gene rule | PMID
Agmatine deaminase | Agmatine + H2O => N-Carbamoylputrescine + Ammonium | cytosol | 3.5.3.12 | k141_31_93 | -
N-carbamoylputrescine amidohydrolase | N-Carbamoylputrescine + 2 H2O + H+ => Bicarbonate + Ammonium + Putrescine | cytosol | - | k141_31_94 | -
Allantoinase | Allantoin + H2O => Allantoate + H+ | cytosol | 3.5.2.5 | k141_25_76 | -
Glycine cleavage system, cytosol | CO2 + 5,10-Methylenetetrahydrofolate + NADH + Ammonium => Glycine + NAD+ + 5,6,7,8-Tetrahydrofolate | cytosol | 1.4.4.2, 1.8.1.4, 2.1.2.10 | k141_60_67 | -
NADH:flavorubredoxin oxidoreductase | H+ + NADH + 2 Nitric oxide => H2O + Nitrous oxide + NAD+ | cytosol | 1.7.1.14 | k141_94_268 | -
Nitrous oxide reductase (nadh) | H+ + Nitrous oxide + NADH => H2O + Nitrogen + NAD+ | cytosol | 1.7.99.6 | k141_92_169 | -
Nitrite Reductase (NADPH) | 5 H+ + 3 NADPH + Nitrite => 2 H2O + 3 NADP+ + Ammonium | cytosol | 1.7.1.4 | k141_78_103 | -
Nitrite Reductase (Ubiquinole-8, periplasm) | 2 H+ [periplasm] + Nitrite [periplasm] + 3 Ubiquinol-8 [cytosol] => 2 H2O [periplasm] + Ammonium [periplasm] + 3 Ubiquinone-8 [cytosol] | several | - | k141_82_164 | -
Nitrite Reductase (Menaquinole-8, periplasm) | 2 H+ [periplasm] + 3 Menaquinol 8 [cytosol] + Nitrite [periplasm] => 2 H2O [periplasm] + 3 Menaquinone 8 [cytosol] + Ammonium [periplasm] | several | - | k141_82_164 | -
Ureidoglycolate hydrolase | H2O + 2 H+ + (-)-Ureidoglycolate => CO2 + Glyoxylate + 2 Ammonium | cytosol | 3.5.1.116, 3.5.3.19 | - | -
Glutamate dehydrogenase (NAD) | L-Glutamate + H2O + NAD+ <=> 2-Oxoglutarate + 2 H+ + NADH + Ammonia | cytosol | 1.4.1.2, 1.4.1.3, 1.4.1.4 | k141_89_160 | -
L-glutamate ferredoxin oxidoreductase | 2-Oxoglutarate + 2 Reduced ferredoxin + L-Glutamine + 2 H+ => 2 Oxidized ferredoxin + 2 L-Glutamate | cytosol | 1.4.7.1 | k141_35_151 | -

Subsystem: Nitrogen metabolism